Pathway: Atrazine degradation - Rhodopseudomonas palustris TIE-1
KEGG pathway rpt00791
Organism: Rhodopseudomonas palustris TIE-1 (Prokaryotes > Bacteria > Alphaproteobacteria > Rhodopseudomonas)
Genes are placed on KEGG's reference pathway by orthology. The organism may not use every step.
Class: Metabolism > Xenobiotics biodegradation and metabolism

Reactions:
Urea => CO2. Urea + H2O <=> CO2 + 2 Ammonia (R00131, EC 3.5.1.5). Catalysed by urease subunit alpha: Rpal_4182; urease subunit beta: Rpal_4184; urease subunit gamma: Rpal_4185.
Urea => Urea-1-carboxylate. ATP + Urea + HCO3- <=> ADP + Orthophosphate + Urea-1-carboxylate (R00774, EC 6.3.4.6). Catalysed by urea/guanidine carboxylase: Rpal_1588.
Urea-1-carboxylate => CO2. Urea-1-carboxylate + H2O <=> 2 CO2 + 2 Ammonia (R00005, EC 3.5.1.54). Catalysed by allophanate hydrolase: Rpal_1587, Rpal_1651.
Urea => HCO3-. Urea + 2 H2O <=> HCO3- + 2 Ammonia (R13420, EC 3.5.1.5). Catalysed by urease subunit alpha: Rpal_4182; urease subunit beta: Rpal_4184; urease subunit gamma: Rpal_4185.
1-Carboxybiuret => Urea-1,3-dicarboxylate. 1-Carboxybiuret + H2O <=> Urea-1,3-dicarboxylate + Ammonia (R12333, EC 3.5.1.131). Catalysed by 1-carboxybiuret hydrolase: Rpal_1654.
Biuret => Urea-1-carboxylate. Biuret + H2O <=> Urea-1-carboxylate + Ammonia (R05563, EC 3.5.1.84). Catalysed by biuret amidohydrolase: Rpal_2912.
ATP + Guanidine + HCO3- <=> ADP + Orthophosphate + Carboxyguanidine (R13626, EC 6.3.4.26). Catalysed by urea/guanidine carboxylase: Rpal_1588.
Carboxyguanidine + H2O <=> Urea-1-carboxylate + Ammonia (R13628, EC 3.5.1.140). Catalysed by carboxyguanidine deiminase: Rpal_1590; carboxyguanidine deiminase: Rpal_1589.
